One subsystem of AGORA2 Staphylococcus aureus M1126, a genome-scale metabolic model of Staphylococcus aureus M1126, version 2.01: 9 reactions and 6 genes.

reaction | equation | compartment | EC | gene rule | PMID
6-phospho-beta-galactosidase | H2O + Lactose 6-phosphate <-> 6-Phospho-D-galactose + D-glucose | cytosol | 3.2.1.85 | - | -
6-phospho-beta-galactosidase | H2O + Lactose 6-phosphate <-> 6-Phospho-D-galactose + beta D-glucose | cytosol | 3.2.1.85 | WW7_RS14535 | -
galactose-6-phosphate isomerase | 6-Phospho-D-galactose <-> D-Tagatose 6-phosphate | cytosol | 5.3.1.26 | - | -
Galactitol-1-phosphate dehydrogenase | Galactitol 1-phosphate + NAD+ <-> H+ + NADH + D-Tagatose 6-phosphate | cytosol | 1.1.1.251 | WW7_RS04990 | -
Galactokinase | ATP + D-Galactose -> ADP + D-galactopyranose 1-phosphate + H+ | cytosol | 2.7.1.6 | - | -
UDPglucose-Hexose-1-Phosphate Uridylyltransferase | D-galactopyranose 1-phosphate + UDPglucose <-> D-Glucose 1-phosphate + UDP-D-galactose(2-) | cytosol | 2.7.7.12 | - | -
UTP-Glucose-1-Phosphate Uridylyltransferase | D-Glucose 1-phosphate + H+ + UTP <-> Diphosphate + UDPglucose | cytosol | 2.7.7.9 | WW7_RS16035 | -
UDPglucose 4-Epimerase | UDPglucose <-> UDP-D-galactose(2-) | cytosol | 5.1.3.2 | WW7_RS04580 or WW7_RS04405 | -
Tagatose-bisphosphate aldolase | D-Tagatose 1,6-biphosphate <-> Dihydroxyacetone phosphate + Glyceraldehyde 3-phosphate | cytosol | 4.1.2.40 | WW7_RS14550 | -

Subsystem: Galactose metabolism